One subsystem of Path2Models BMID000000141989, a genome-scale metabolic model of Methanosarcina acetivorans (strain ATCC 35395 / DSM 2834 / JCM 12185 / C2A): 2 reactions and 1 gene.
The model assigns no subsystems; reactions are grouped by the KEGG pathway of their KEGG reaction, so a group may be only a fragment of its pathway. Arrows are two-way because the pipeline did not curate directions.

- H2O + 3-Chloro-2-methyldienelactone <-> H(+) + 3-chloro-2-methyl-maleylacetate in the intracellular. dienelactone hydrolase (EC 3.1.1.45), encoded by MA_RS08165.
- H2O + 2-chloro-5-methyl-dienelactone <-> H(+) + 2-chloro-5-methyl-maleylacetate in the intracellular. dienelactone hydrolase (EC 3.1.1.-, 3.1.1.45), encoded by MA_RS08165.

Subsystem: Toluene degradation